Terpenoid backbone biosynthesis in Ligilactobacillus ruminis
Subsystem of Lactobacillus ruminis strain PEL66 (Tjmoutinho/Lactobacillus), a genome-scale metabolic model of Ligilactobacillus ruminis. It holds 9 reactions and 8 genes.
The model file names no subsystems; reactions are grouped by the subsystem or pathway that their identifiers have in BiGG, VMH, KEGG or MetaCyc, so a group may be only a fragment of its pathway.

reaction | equation | compartment | EC | gene rule | PMID
rxn01607_c: ATP:(R)-mevalonate 5-phosphotransferase | ATP + Mevalonic acid <-> ADP + H+ + 5-phosphomevalonate | cytosol | 2.7.1.36 | 1623_._16_._peg_._1231 or 1623_._16_._peg_._2052 | -
rxn02322_c: ATP:(R)-5-phosphomevalonate phosphotransferase | ATP + H+ + 5-phosphomevalonate <-> ADP + 5-diphosphomevalonate | cytosol | 2.7.4.2 | 1623_._16_._peg_._1229 | -
rxn00829_c: ATP:(R)-5-diphosphomevalonate carboxy-lyase (adding ATP; isopentenyl-diphosphate-forming) | ATP + 5-diphosphomevalonate -> ADP + Phosphate + CO2 + Isopentenyldiphosphate | cytosol | 4.1.1.33 | 1623_._16_._peg_._1230 | -
rxn00830_c: Isopentenyl-diphosphate delta3-delta2-isomerase | Isopentenyldiphosphate <-> DMAPP | cytosol | 5.3.3.2 | 1623_._16_._peg_._1228 | -
rxn01213_c: Dimethylallyl-diphosphate:isopentenyl-diphosphate | Isopentenyldiphosphate + DMAPP -> PPi + H+ + Geranyldiphosphate | cytosol | 2.5.1.1 | 1623_._16_._peg_._984 | -
rxn01466_c: Geranyl-diphosphate:isopentenyl-diphosphate geranyltrans-transferase | Isopentenyldiphosphate + Geranyldiphosphate -> PPi + H+ + Farnesyldiphosphate | cytosol | 2.5.1.10 | 1623_._16_._peg_._984 or 1623_._16_._peg_._984 | -
rxn09345_c: Undecaprenyl diphosphate synthase | 8 Isopentenyldiphosphate + Farnesyldiphosphate <-> 8 PPi + 8 H+ + Bactoprenyl diphosphate | cytosol | 2.5.1.31 | 1623_._16_._peg_._1185 | -
rxn13477_c: (2E,6E)-farnesyl-diphosphate:isopentenyl-diphosphate farnesyltranstransferase (adding 3 isopentenyl units) | 3 Isopentenyldiphosphate + Farnesyldiphosphate -> 3 PPi + 3 H+ + all-trans-Hexaprenyl diphosphate | cytosol | 2.5.1.83 | - | -
rxn01500_c: (R)-Mevalonate:NAD+ oxidoreductase (CoA-acetylating) | 2 NAD + CoA + Mevalonic acid <-> 2 NADH + 2 H+ + HMG-CoA | cytosol | 1.1.1.88 | 1623_._16_._peg_._1132 | -

Genes: 1623_._16_._peg_._1228, 1623_._16_._peg_._1230, 1623_._16_._peg_._1231, 1623_._16_._peg_._2052, 1623_._16_._peg_._1132, 1623_._16_._peg_._984, 1623_._16_._peg_._1229, 1623_._16_._peg_._1185